One subsystem of Path2Models BMID000000141743, a genome-scale metabolic model of Klebsiella oxytoca (strain ATCC 8724 / DSM 4798 / JCM 20051 / NBRC 3318 / NRRL B-199 / KCTC 1686): 5 reactions and 6 genes.
The model assigns no subsystems; reactions are grouped by the KEGG pathway of their KEGG reaction, so a group may be only a fragment of its pathway. Arrows are two-way because the pipeline did not curate directions.

1. dienelactone hydrolase, EC 3.1.1.45
   H2O + 3-Chloro-2-methyldienelactone ⇌ H(+) + 3-chloro-2-methyl-maleylacetate  (intracellular)
   Genes: KOX_02855 or KOX_07760

2. dienelactone hydrolase, EC 3.1.1.-, 3.1.1.45
   H2O + 2-chloro-5-methyl-dienelactone ⇌ H(+) + 2-chloro-5-methyl-maleylacetate  (intracellular)
   Genes: KOX_02855 or KOX_07760

3. Toluene,NADPH:oxogen oxidoreductase (3-hydroxylating), EC 1.14.13.-
   H2O + 3-phenylphenol + NADP(+) ⇌ H(+) + dioxygen + NADPH + toluene  (intracellular)
   Genes: KOX_14710

4. R05599, EC 4.2.1.-
   H2O + (E)-2-benzylidenesuccinyl-CoA(5-) ⇌ 2-carboxymethyl-3-hydroxyphenylpropionyl-CoA  (intracellular)
   Genes: MetaCyc_GH6O_3947_MONOMER or MetaCyc_GH6O_3954_MONOMER

5. R09226, EC 3.1.1.-, 3.1.1.24
   H2O + 4-methyl-3-oxoadipate-enol-lactone ⇌ H(+) + 4-methyl-3-oxoadipate  (intracellular)
   Genes: MetaCyc_GH6O_4410_MONOMER

Subsystem: Toluene degradation